Cofactor and Prosthetic Group Biosynthesis  Porphyrin and Chlorophyll Metabolism in Pseudomonas putida KT2440
Subsystem of iJN1411final (janisshin/fitPerturbData), a genome-scale metabolic model of Pseudomonas putida KT2440. It holds 38 reactions and 35 genes.

- Aminoacetone + H + Nicotinamide adenine dinucleotide reduced <-> 1 Aminopropan 2 ol + NAD+ in the cytosol. aminopropanol dehydrogenase reversible (EC 1.1.1.75), no gene assigned.
- adenosyl cobyric acid + 1 Aminopropan 2 ol + ATP -> Adenosyl cobinamide + ADP + H + Phosphate in the cytosol. adenosylcobinamide phosphate synthase (EC 6.3.1.10), encoded by PP_1676 and PP_1675.
- Adenosyl cobinamide + ATP -> Adenosyl cobinamide phosphate + ADP + H in the cytosol. Adenosyl cobinamide kinase (EC 2.7.1.156), encoded by PP_1678.
- Adenosyl cobinamide phosphate + GTP + H -> Adenosine GDP cobinamide + Diphosphate in the cytosol. Adenosyl cobinamide phosphate guanyltransferase (EC 2.7.7.62), encoded by PP_1678.
- Adenosine GDP cobinamide + N1 alpha D ribosyl 5 6 dimethylbenzimidazole -> Adenosylcobalamin + GMP + H in the cytosol. Adenosylcobalamin 5 phosphate synthase (EC 2.7.8.26), encoded by PP_1681.
- ATP + Cob I alamin + H <-> Adenosylcobalamin + Inorganic triphosphate in the cytosol. cob I alamin adenosyltransferase (EC 2.5.1.17), encoded by PP_1672.
- ATP + Cobinamide + H <-> Adenosyl cobinamide + Inorganic triphosphate in the cytosol. Cobinamide adenyltransferase (EC 2.5.1.17), encoded by PP_1672.
- Reduced FMN + H2O + O2 -> 5 6 Dimethylbenzimidazole + 1 2 Dioxopropanoic acid + D Erythrose 4 phosphate + Urea in the cytosol. cobalamin biosynthesis, encoded by PP_1674.
- 5 6 Dimethylbenzimidazole + Nicotinate D ribonucleotide -> N1 5 Phospho alpha D ribosyl 5 6 dimethylbenzimidazole + H + Nicotinate in the cytosol. Nicotinate nucleotide dimethylbenzimidazole phosphoribosyltransferase (EC 2.4.2.21), encoded by PP_1679.
- N1 5 Phospho alpha D ribosyl 5 6 dimethylbenzimidazole + H2O -> Phosphate + N1 alpha D ribosyl 5 6 dimethylbenzimidazole in the cytosol. alpha ribazole 5 phosphate phosphatase (EC 3.1.3.73), encoded by PP_1680.
- L Glutamyl tRNA Glu + H + Nicotinamide adenine dinucleotide phosphate reduced -> L Glutamate 1 semialdehyde + NADP+ + tRNA Glu R in the cytosol. glutamyl tRNA reductase (EC 1.2.1.70), encoded by PP_0732.
- L Glutamate 1 semialdehyde <-> 5 Amino 4 oxopentanoate in the cytosol. glutamate 1 semialdehyde aminotransferase (EC 5.4.3.8), encoded by PP_4784.
- 2 5 Amino 4 oxopentanoate -> H + 2 H2O + Porphobilinogen in the cytosol. porphobilinogen synthase (EC 4.2.1.24), encoded by PP_3322 or PP_2913.
- H2O + 4 Porphobilinogen -> Hydroxymethylbilane + 4 Ammonium in the cytosol. hydroxymethylbilane synthase (EC 4.3.1.8), encoded by PP_0186.
- Hydroxymethylbilane -> H2O + Uroporphyrinogen III in the cytosol. uroporphyrinogen III synthase (EC 4.2.1.75), encoded by PP_0187.
- 2 S Adenosyl L methionine + Uroporphyrinogen III -> 2 S Adenosyl L homocysteine + dihydrosirohydrochlorin + H in the cytosol. uroporphyrinogen methyltransferase (EC 2.1.1.107), encoded by PP_2090 or PP_3999 or PP_0188.
- S Adenosyl L methionine + dihydrosirohydrochlorin -> S Adenosyl L homocysteine + H + Precorrin 3 A in the cytosol. precorrin 2 C20 methyltransferase (EC 2.1.1.130), encoded by PP_4827.
- 2 H + Nicotinamide adenine dinucleotide reduced + O2 + Precorrin 3 A -> H2O + NAD+ + Precorrin 3B in the cytosol. Precorrin 3B synthase CobG, encoded by PP_4829.
- S Adenosyl L methionine + Precorrin 3B -> S Adenosyl L homocysteine + 3 H + Precorrin 4 in the cytosol. precorrin 3B C17 methyltransferase (EC 2.1.1.131), encoded by PP_4826.
- S Adenosyl L methionine + Precorrin 4 -> S Adenosyl L homocysteine + H + Precorrin 5 in the cytosol. precorrin 4 C11 methyltransferase (EC 2.1.1.133), encoded by PP_3410.
- S Adenosyl L methionine + H2O + Precorrin 5 -> Acetate + S Adenosyl L homocysteine + H + Precorrin 6A in the cytosol. Precorrin 5 Precorrin 6X (EC 2.1.1.152), encoded by PP_3763.
- H + Nicotinamide adenine dinucleotide phosphate reduced + Precorrin 6A -> NADP+ + Precorrin 6B in the cytosol. precorrin 6A reductase (EC 1.3.1.54), encoded by PP_4832.
- 2 S Adenosyl L methionine + Precorrin 6B -> 2 S Adenosyl L homocysteine + CO2 + 2 H + Precorrin 8 in the cytosol. precorrin 6Y C5 15 methyltransferase decarboxylating (EC 2.1.1.132), encoded by PP_4830.
- H + Precorrin 8 -> Hydrogenobyrinate in the cytosol. precorrin 8X methylmutase (EC 5.4.1.2), encoded by PP_4828.
- 2 ATP + 2 L Glutamine + H2O + Hydrogenobyrinate -> 2 ADP + 2 L Glutamate + 2 H + Hydrogenobyrinate a c diamide + Diphosphate in the cytosol. hydrogenobyrinic acid a c diamide synthase glutamine hydrolysing, encoded by PP_1673.
- ATP + Co2 + H2O + Hydrogenobyrinate a c diamide -> ADP + Cob II yrinate a c diamide + 2 H + Phosphate in the cytosol. cobaltochelatase (EC 6.6.1.2), encoded by PP_3507.
- 2 Cob II yrinate a c diamide + Nicotinamide adenine dinucleotide reduced -> 2 Cob I yrinate a c diamide + H + NAD+ in the cytosol. cob II yrinic acid a c diamide reductase, encoded by PP_1674.
- ATP + Cob I yrinate a c diamide + H -> Adenosyl cobyrinate diamide + Inorganic triphosphate in the cytosol. cob I yrinic acid a c diamide adenosyltransferase (EC 2.5.1.17), encoded by PP_1672.
- Adenosyl cobyrinate diamide + 4 ATP + 4 L Glutamine + 4 H2O -> adenosyl cobyric acid + 4 ADP + 4 L Glutamate + 4 H + 4 Phosphate in the cytosol. adenosylcobyric acid synthase glutamine hydrolysing (EC 6.3.5.10), encoded by PP_1677.
- adenosyl cobyric acid + D 1 Aminopropan 2 ol O phosphate + ATP -> Adenosyl cobinamide phosphate + ADP + H + Phosphate in the cytosol. adenosylcobinamide phosphate synthase (EC 6.3.1.10), encoded by PP_1676 and PP_1675.
- dihydrosirohydrochlorin + NAD+ -> H + Nicotinamide adenine dinucleotide reduced + sirohydrochlorin in the cytosol. sirohydrochlorin dehydrogenase NAD (EC 1.3.1.76), encoded by PP_3999.
- Fe2 + sirohydrochlorin -> 3 H + Siroheme in the cytosol. sirohydrochlorin ferrochelatase (EC 4.99.1.4), encoded by PP_3999.
- 4 H + Uroporphyrinogen III -> 4 CO2 + Coproporphyrinogen III in the cytosol. uroporphyrinogen decarboxylase uroporphyrinogen III (EC 4.1.1.37), encoded by PP_5074.
- Coproporphyrinogen III + 2 H + O2 -> 2 CO2 + 2 H2O + Protoporphyrinogen IX in the cytosol. coproporphyrinogen oxidase O2 required (EC 1.3.3.3), encoded by PP_0073.
- 1.5 O2 + Protoporphyrinogen IX -> 3 H2O + Protoporphyrin in the cytosol. protoporphyrinogen oxidase aerobic (EC 1.3.3.4), encoded by PP_0189.
- Fe2 + Protoporphyrin -> 2 H + Protoheme in the cytosol. Ferrochelatase (EC 4.99.1.1), encoded by PP_0744.
- Farnesyl diphosphate + H2O + Protoheme -> Heme O + Diphosphate in the cytosol. Heme O synthase (EC 2.5.1.-), encoded by PP_0816 or PP_0110.
- 2 S Adenosyl L methionine + Coproporphyrinogen III -> 2 CO2 + 2 5 Deoxyadenosine + 2 L Methionine + Protoporphyrinogen IX in the cytosol. Oxygen Independent coproporphyrinogen III oxidase (EC 1.3.98.3, 1.3.99.22), encoded by PP_4264.